One subsystem of AGORA2 Klebsiella pneumoniae subsp pneumoniae KPNIH12, a genome-scale metabolic model of Klebsiella pneumoniae subsp pneumoniae KPNIH12, version 2.01: 15 reactions and 22 genes.
Reactions are grouped by the subsystem they have in other AGORA2 strains.

reaction | equation | compartment | EC | gene rule | PMID
5aizc decarboxylase | 5-amino-1-(5-phospho-D-ribosyl)imidazole-4-carboxylate + H+ → 5-amino-1-(5-phospho-D-ribosyl)imidazole + CO2 | cytoplasm | 4.1.1.21 | (KPNIH12_RS23975 and KPNIH12_RS23980) or KPNIH12_RS23975 or KPNIH12_RS23980 | -
5-Hydroxyisourate amidohydrolase | 5-Hydroxyisourate + H2O ⇌ 5-Hydroxy-2-oxo-4-ureido-2,5-dihydro-1H-imidazole-5-carboxylate + H+ | cytoplasm | - | KPNIH12_RS17340 or WP_002898996.1 or WP_004152268.1 | -
Adenosine Deaminase | Adenosine + H2O + H+ → Inosine + Ammonium | cytoplasm | 3.5.4.4 | WP_004151209.1 or KPNIH12_RS21425 | -
Purine-Nucleoside Phosphorylase (Inosine) | Inosine + phosphate ⇌ Hypoxanthine + alpha-D-Ribose 1-phosphate | cytoplasm | 2.4.2.1, 2.4.2.15 | KPNIH12_RS16140 or WP_002887789.1 | -
Purine-Nucleoside Phosphorylase (Deoxyinosine) | Deoxyinosine + phosphate ⇌ 2-Deoxy-D-ribose 1-phosphate + Hypoxanthine | cytoplasm | 2.4.2.1, 2.4.2.4 | KPNIH12_RS16140 or WP_002887789.1 | -
Purine-Nucleoside Phosphorylase (Deoxyadenosine) | 2-deoxyadenosine + phosphate ⇌ 2-Deoxy-D-ribose 1-phosphate + Adenine | cytoplasm | 2.4.2.1 | KPNIH12_RS16140 or WP_002887789.1 | -
Purine-Nucleoside Phosphorylase (Deoxyguanosine) | Deoxyguanosine + phosphate ⇌ 2-Deoxy-D-ribose 1-phosphate + Guanine | cytoplasm | 2.4.2.1, 2.4.2.4 | KPNIH12_RS16140 or WP_002887789.1 | -
Guanine Deaminase | Guanine + H2O + H+ → Ammonium + Xanthine | cytoplasm | 3.5.4.3 | KPNIH12_RS09590 or WP_002905525.1 or WP_004151209.1 or KPNIH12_RS21425 | -
Xanthine phosphoribosyltransferase, reversible | Diphosphate + Xanthosine 5-phosphate ⇌ 5-Phospho-alpha-D-ribose 1-diphosphate + Xanthine | cytoplasm | 2.4.2.22, 2.4.2.8 | KPNIH12_RS08880 or KPNIH12_RS06065 or WP_002889733.1 | -
Purine-Nucleoside Phosphorylase (Guanosine) | Guanosine + phosphate ⇌ Guanine + alpha-D-Ribose 1-phosphate | cytoplasm | 2.4.2.1, 2.4.2.15 | KPNIH12_RS16140 or WP_002887789.1 | -
Purine nucleoside:orthophosphate ribosyltransferase | Nebularine + phosphate ⇌ Purine + alpha-D-Ribose 1-phosphate | cytoplasm | - | WP_002887789.1 | -
adenosine hydrolase | Adenosine + H2O → Adenine + D-ribose | cytoplasm | 3.2.2.8 | KPNIH12_RS21180 or KPNIH12_RS16340 or KPNIH12_RS21960 or WP_004151492.1 | -
allantoinase | Allantoin + H2O → allantoate + H+ | cytoplasm | 3.5.2.5 | WP_002905520.1 | -
Allantoate amidinohydrolase | allantoate + H2O ⇌ (-)-Ureidoglycolate + Urea | cytoplasm | 3.5.3.4 | WP_004151698.1 | -
5-Nucleotidase (IMP) | H2O + IMP → Inosine + phosphate | cytoplasm | 3.1.3.5, 3.1.3.99 | KPNIH12_RS23895 or KPNIH12_RS10235 | -

Subsystem: Purine catabolism